Pseudomonas (asaldivar93/cobra): Reactions with no subsystem (part 6 of 6)
Organism: an organism or community that the file does not name
1228 reactions and 2806 genes.

reaction | equation | compartment | EC | gene rule | PMID
_41186_RXN | H+ + L-2,4-Diaminobutanoate → 1,3-DIAMINOPROPANE + CO2 | cytosol | - | G-11912 or G-9 or G-12135 or G-58272 | -
_RXN_7746 | H+ + (2S)-2-methyl-3-oxobutanedioic acid → 2-Oxobutanoate + CO2 | cytosol | - | - | -
_RXN0_5114 | O-Phospho-L-serine + H2O → L-Serine + Phosphate | cytosol | - | AT1G18640 or HS07370 or EG10727 or EG11934 or EG10945 | -
_RXN_961 | D-Ribulose 1,5-bisphosphate + O2 → 2-Phosphoglycolate + 3-Phospho-D-glycerate + 2 H+ | cytosol | - | AT5G38430 or AT1G67090 or AT5G38410 or ATCG00490 or AT5G38420 or G-526 or G-527 | -
_GPH_RXN | 2-Phosphoglycolate + H2O → Glycolate + Phosphate | cytosol | - | AT5G47760 or AT5G36790 or AT5G36700 or EG10727 or EG11871 | -
_RXN_969 | Glycolate + O2 → Glyoxylate + Hydrogen peroxide | cytosol | - | AT3G14420 | -
_RXN_10011 | CPD-10767 + H2O → CPD-10768 + Phosphate | cytosol | - | - | -
_RXN0_1402 | Alpha-D-Ribose 1-phosphate + ATP → ADP + 1,5-di-O-phosphonato-alpha-D-ribofuranose + H+ | cytosol | - | - | -
_PHOSPHORIBOKINASE_RXN | D-Ribose 5-phosphate + ATP ⇌ ADP + 1,5-di-O-phosphonato-alpha-D-ribofuranose + H+ | cytosol | - | - | -
_R321_RXN | Precorrin 3 A + O2 + NADH + H+ ⇌ Precorrin 3B + H2O + NAD+ | cytosol | - | G-510 or G-11340 | -
_5412_RXN | H+ + Precorrin 8 ⇌ Hydrogenobyrinate | cytosol | - | G-490 | -
_RXN_9234 | 2-[(2E,6E,10E,14E,18E,22E,26E,30E,34E)-3,7,11,15,19,23,27,31,35,39-decamethyltetraconta-2,6,10,14,18,22,26,30,34,38-decaen-1-yl]-6-methoxyphenol + O2 + NADPH + H+ → 2-[(2E,6E,10E,14E,18E,22E,26E,30E,34E)-3,7,11,15,19,23,27,31,35,39-decamethyltetraconta-2,6,10,14,18,22,26,30,34,38-decaen-1-yl]-6-methoxybenzene-1,4-diol + H2O + NADP+ | cytosol | - | G-55029 | -
_RXN_9241 | 2-methoxy-6-(all-trans-nonaprenyl)phenol + O2 + NADPH + H+ → 2-methoxy-6-[(2E,6E,10E,14E,18E,22E,26E,30E)-3,7,11,15,19,23,27,31,35-nonamethylhexatriaconta-2,6,10,14,18,22,26,30,34-nonaen-1-yl]benzene-1,4-diol + H2O + NADP+ | cytosol | - | G-55023 | -
_RXN_9226 | 2-[(2E,6E,10E,14E,18E,22E)-3,7,11,15,19,23,27-heptamethyloctacosa-2,6,10,14,18,22,26-heptaen-1-yl]-6-methoxyphenol + O2 + NADPH + H+ → 2-[(2E,6E,10E,14E,18E,22E)-3,7,11,15,19,23,27-heptamethyloctacosa-2,6,10,14,18,22,26-heptaen-1-yl]-6-methoxybenzene-1,4-diol + H2O + NADP+ | cytosol | - | - | -
_13154_RXN | Precorrin 6A + NADPH + H+ ⇌ Precorrin 6B + NADP+ | cytosol | - | G-488 | -
_4_HYDROXYBUTYRATE_DEHYDROGENASE_RXN | Succinic semialdehyde + NADH + H+ → Gamma-hydroxybutyrate + NAD+ | cytosol | - | G-10251 or G-10272 or EG11847 | -
_SUCCINATE_SEMIALDEHYDE_DEHYDROGENASE_RXN | NAD+ + Succinic semialdehyde + H2O → NADH + 2 H+ + Succinate | cytosol | - | AT1G79440 or HS03550 or G-11940 or G-58243 or EG10036 or G6811 | -
_SUCCDIAMINOPIMDESUCC_RXN | H2O + N-Succinyl-LL-2,6-diaminoheptanedioate → LL-2,6-Diaminoheptanedioate + Succinate | cytosol | - | G-4921 or EG10208 | -
_RXN_4821 | H+ + (2S)-2,3,4,5-tetrahydropyridine-2,6-dicarboxylate + H2O → (2S)-2-amino-6-oxoheptanedioic acid | cytosol | - | - | -
_12113_RXN | 3-Phospho-D-glyceroyl phosphate + NADPH + H+ → Glyceraldehyde 3-phosphate + Phosphate + NADP+ | cytosol | - | AT3G26650 | -
_RXN0_6575 | H+ + 6-carboxy-5,6,7,8-tetrahydropterin → 7-deaza-7-carboxyguanine + Ammonia | cytosol | - | BSU13740 | -
_RXN_12093 | 7-deaza-7-carboxyguanine + Ammonia + ATP ⇌ H+ + 7-cyano-7-carbaguanine + ADP + Phosphate + H2O | cytosol | - | BSU13720 or G6245 | -
_RXN0_4022 | 7-cyano-7-carbaguanine + 2 NADPH + 3 H+ ⇌ 7-aminomethyl-7-deazaguanine + 2 NADP+ | cytosol | - | G7452 | -
_SARCOSINE_DEHYDROGENASE_RXN | Sarcosine + H2O + ETF-Oxidized + H+ → Glycine + Formaldehyde + ETF-Reduced | cytosol | - | G-12425 or HS04663 | -
_ACYLCOADEHYDROG_RXN | 2,3,4-saturated fatty acyl CoA(4-) + ETF-Oxidized + H+ → 2,3-trans-enoyl CoA + ETF-Reduced | cytosol | - | G6105 | -
_ENOYL_COA_HYDRAT_RXN | 2,3-trans-enoyl CoA + H2O → (S)-3-Hydroxyacyl-CoA | cytosol | - | G-9338 or AT4G29010 or HS03720 or HS05132 or G1G01-2277 or G7212 or EG10279 | -
_OHBUTYRYL_COA_EPIM_RXN | (3R)-3-Hydroxyacyl-CoA ⇌ (S)-3-Hydroxyacyl-CoA | cytosol | - | G-9338 or G1G01-2277 or G7212 or EG10279 | -
_OHACYL_COA_DEHYDROG_RXN | (S)-3-Hydroxyacyl-CoA + NAD+ → 3-Oxoacyl-CoA + NADH + H+ | cytosol | - | G-9338 or HS01071 or HS06563 or HS03720 or AT3G06860 or G1G01-2277 or G7212 or EG10279 | -
_KETOACYLCOATHIOL_RXN | 3-Oxoacyl-CoA + CoA → 2,3,4-saturated fatty acyl CoA(4-) + Acetyl-CoA | cytosol | - | G-2292 or AT2G33150 or HS00752 or HS09539 or HS03991 or HS06436 or YIL160C or G1G01-2278 or G7213 or EG10278 | - Closed in the default model.
_ACYLCOASYN_RXN | 2,3,4-saturated fatty acid(1-) + CoA + ATP ⇌ 2,3,4-saturated fatty acyl CoA(4-) + Diphosphate + AMP | cytosol | - | AT3G05970 or AT5G27600 or HS07766 or HS06695 or HS05377 or HS02532 or HS00935 or HS01349 or HS15193 or HS04703 or YER015W or EG12357 or EG11530 | -
_ENOYL_COA_DELTA_ISOM_RXN | cis-3-Enoyl-CoA ⇌ 2,3-trans-enoyl CoA | cytosol | - | G-9338 or YLR284C or HS03615 or G1G01-2277 or G7212 or EG10279 | -
_RXN_13615 | Decanoyl CoA + ETF-Oxidized + H+ → Trans-Dec-2-enoyl-CoA + ETF-Reduced | cytosol | - | G-15308 or HS04089 | -
_RXN_13616 | Trans-Dec-2-enoyl-CoA + H2O → (S)-3-Hydroxydecanoyl-CoA | cytosol | - | G-15310 | -
_RXN_12490 | (S)-3-Hydroxydecanoyl-CoA + NAD+ → 3-Oxodecanoyl-CoA + NADH + H+ | cytosol | - | G-15310 | -
_RXN_13617 | 3-Oxodecanoyl-CoA + CoA → Octanoyl-CoA (n-C8:0CoA) + Acetyl-CoA | cytosol | - | G-15309 | -
_RXN1_42 | (3R)-3-Hydroxybutanoyl-CoA ⇌ CoA + PHB | cytosol | - | G-9970 or G6751 | -
_31175_RXN | PHB + H2O → (R)-3-Hydroxybutanoate | cytosol | - | G-12287 | -
_3_HYDROXYBUTYRATE_DEHYDROGENASE_RXN | (R)-3-Hydroxybutanoate + NAD+ → Acetoacetate + NADH + H+ | cytosol | - | HS08987 or HS08579 | -
_ISOLEUCINE__TRNA_LIGASE_RXN | TRNA(Ile) + L-Isoleucine + ATP ⇌ L-Isoleucyl-tRNA(Ile) + Diphosphate + AMP | cytosol | - | EG10492 | -
_HISTIDPHOS_RXN | L-Histidinol phosphate + H2O → L-Histidinol + Phosphate | cytosol | - | G-10904 or AT4G39120 or G18NG-10362 or EG10727 or EG10445 | -
_HISTOLDEHYD_RXN | L-Histidinol + NAD+ ⇌ H+ + (2S)-2-amino-3-(1H-imidazol-4-yl)propanal + NADH | cytosol | - | EG10447 | -
_HISTALDEHYD_RXN | (2S)-2-amino-3-(1H-imidazol-4-yl)propanal + NAD+ + H2O → 2 H+ + L-Histidine + NADH | cytosol | - | EG10447 | -
_HISTIDINE_AMMONIA_LYASE_RXN | L-Histidine ⇌ Ammonia + Urocanate | cytosol | - | G-9038 or G-9037 or HS01466 | -
_UROCANATE_HYDRATASE_RXN | Urocanate + H2O → 3-(5-oxo-1,4-dihydroimidazol-4-yl)propanoic acid | cytosol | - | G-303 or G-9042 | -
_IMIDAZOLONEPROPIONASE_RXN | 3-(5-oxo-1,4-dihydroimidazol-4-yl)propanoic acid + H2O ⇌ N-Formimidoyl-L-glutamate | cytosol | - | G-304 or G-9043 | -
_FORMIMINOGLUTAMATE_DEIMINASE_RXN | H2O + N-Formimidoyl-L-glutamate ⇌ Ammonia + N-Formyl-L-glutamate | cytosol | - | G-9040 | -
_N_FORMYLGLUTAMATE_DEFORMYLASE_RXN | N-Formyl-L-glutamate + H2O → L-Glutamate + Formate | cytosol | - | G-9041 | -
_HISTIDINE__TRNA_LIGASE_RXN | TRNA(His) + L-Histidine + ATP ⇌ L-Histidyl-tRNA(His) + Diphosphate + AMP | cytosol | - | EG10453 | -
_ARGINASE_RXN | H2O + L-Arginine → Urea + Ornithine | cytosol | - | G-288 or HS04231 or HS01388 or YPL111W or G-9005 or AT4G08900 or G-11434 or G-11435 | -
_ARGININE__TRNA_LIGASE_RXN | TRNA(Arg) + L-Arginine + ATP ⇌ L-Arginyl-tRNA(Arg) + Diphosphate + AMP | cytosol | - | EG10071 | -
_ARGDECARBOX_RXN | H+ + L-Arginine → CO2 + Agmatine | cytosol | - | G-273 or G-7 or G-11428 or G-11429 or G-11430 or G-11431 or G-11432 or G-14582 or G-15131 or HS06971 or EG11501 or EG10959 | -
_AGMATINE_DEIMINASE_RXN | H2O + Agmatine → Ammonia + N-Carbamoylputrescine | cytosol | - | G-1821 or G-29 or G-15132 | -
_N_CARBAMOYLPUTRESCINE_AMIDASE_RXN | 2 H+ + N-Carbamoylputrescine + H2O → Putrescine + CO2 + Ammonia | cytosol | - | G-1261 or G-37 or G-15133 | -
_AGMATIN_RXN | H2O + Agmatine → Urea + Putrescine | cytosol | - | G-274 or HS04051 or EG10960 | -
_11139_RXN | L-Malate + NAD+ → Pyruvate + CO2 + NADH | cytosol | - | EG10948 or G-44091 or G-17799 or YKL029C | -
_MALIC_NADP_RXN | L-Malate + NADP+ → Pyruvate + CO2 + NADPH | cytosol | - | G7293 or me1 | -
_MALATE__COA_LIGASE_RXN | L-Malate + CoA + ATP ⇌ Phosphate + (3S)-3-Carboxy-3-hydroxypropanoyl-CoA + ADP | cytosol | - | G-3284 or G-3285 | -
_AIRCARBOXY_RXN | 5-Aminoimidazole ribonucleotide + CO2 → 5-amino-1-(5-phospho-D-ribosyl)imidazole-4-carboxylate + 2 H+ | cytosol | - | YOR128C or HS05155 | -
_CREATININASE_RXN | H2O + Creat ⇌ ((amino(imino)methyl)(methyl)amino)acetic acid | cytosol | - | G-8502 or G-8504 | -
_CREATINASE_RXN | H2O + ((amino(imino)methyl)(methyl)amino)acetic acid → Urea + Sarcosine | cytosol | - | G-8505 or G-8521 | -
_SARCOX_RXN | O2 + H2O + Sarcosine → Glycine + Formaldehyde + Hydrogen peroxide | cytosol | - | G-6484 or G-6483 or G-6482 or G-6481 or G-8522 | -
_GLUCONOLACT_RXN | D Glucono 1 5 lactone + H2O → H+ + D-Gluconate | cytosol | - | G-10110 | -
_GLUCONOKIN_RXN | ATP + D-Gluconate → H+ + 6-Phospho-D-gluconate + ADP | cytosol | - | HS14230 or EG12629 or EG12152 | -
_GLUCONATE_5_DEHYDROGENASE_RXN | 5-Dehydro-D-gluconate + NADH + H+ ⇌ D-Gluconate + NAD+ | cytosol | - | G7892 | -
_GALACTARDEHYDRA_RXN | D-Galactarate → 5 Dehydro 4 deoxy D glucarate + H2O | cytosol | - | EG12522 | -
_GALACTUROISOM_RXN | D-Galacturonate ⇌ D-Tagaturonate | cytosol | - | G-15952 or G81 | -
_ALTRO_OXIDOREDUCT_RXN | H+ + NADH + D-Tagaturonate ⇌ NAD+ + D-Altronate | cytosol | - | EG11065 | -
_ALTRODEHYDRAT_RXN | D-Altronate → H2O + 2-Dehydro-3-deoxy-D-gluconate | cytosol | - | EG12734 | -
_DEOXYGLUCONOKIN_RXN | 2-Dehydro-3-deoxy-D-gluconate + ATP → H+ + 2-Dehydro-3-deoxy-D-gluconate 6-phosphate + ADP | cytosol | - | G-3767 or G-12013 or G-15926 or G-15949 or G-44177 or EG12253 | -
_111127_RXN | (4S)-4,6-Dihydroxy-2,5-dioxohexanoate + NADH + H+ ⇌ 2-Dehydro-3-deoxy-D-gluconate + NAD+ | cytosol | - | G-12012 or G-43934 or G-44176 or EG12361 | -
_RXN_11861 | Gallic acid + O2 → 2-Pyrone-4,6-dicarboxylate + H2O + H+ | cytosol | - | G-2286 or G-2285 | -
_GALLATE_DIOXYGENASE_RXN | Gallic acid + O2 → (1E)-4-oxobut-1-ene-1,2,4-tricarboxylic acid + 2 H+ | cytosol | - | G-2262 or G-2261 or G-11555 or G1G01-2702 | -
_GLUCARDEHYDRA_RXN | D-Glucarate → 5 Dehydro 4 deoxy D glucarate + H2O | cytosol | - | G-11994 or G-11997 or G7445 | -
_HCAMULTI_RXN | Phenylpropanoate + NADH + O2 + H+ → Cis-3-(3-carboxyethyl)-3,5-cyclohexadiene-1,2-diol + NAD+ | cytosol | - | M009 or M015 or G7336 or G7334 | -
_PHENPRODIOLDEHYDROG_RXN | Cis-3-(3-carboxyethyl)-3,5-cyclohexadiene-1,2-diol + NAD+ → H+ + 3-(2,3-Dihydroxyphenyl)propanoate + NADH | cytosol | - | G7335 | -
_1131116_RXN | 3-(2,3-Dihydroxyphenyl)propanoate + O2 → H+ + (2Z,4E)-2-hydroxy-6-oxonona-2,4-dienedioate | cytosol | - | M011 | -
_MHPCHYDROL_RXN | (2Z,4E)-2-hydroxy-6-oxonona-2,4-dienedioate + H2O → (2Z)-2-hydroxypenta-2,4-dienoic acid + Succinate + H+ | cytosol | - | M012 | -
_MHPHYDROXY_RXN | H+ + 3-(3-hydroxy-phenyl)propionate + NADH + O2 → 3-(2,3-Dihydroxyphenyl)propanoate + H2O + NAD+ | cytosol | - | M010 | -
_RXN_5822 | NADP+ + H2O → NAD+ + Phosphate | cytosol | - | G-6361 or EG10727 | -
_NADPYROPHOSPHAT_RXN | NAD+ + H2O → AMP + NMN + 2 H+ | cytosol | - | YGL067W or G-6321 or G-6341 | -
_RXN_5841 | NMN + H2O ⇌ N Ribosylnicotinamide + Phosphate | cytosol | - | G-6321 or G-6361 or HS05981 | -
_RIBOSYLNICOTINAMIDE_KINASE_RXN | N Ribosylnicotinamide + ATP → H+ + NMN + ADP | cytosol | - | G-6302 or G3O-4113 or EG11335 | -
_NMNNUCLEOSID_RXN | NMN + H2O → D-Ribose 5-phosphate + Nicotinamide + H+ | cytosol | - | - | -
_RIBOKIN_RXN | ATP + D-Ribose ⇌ D-Ribose 5-phosphate + ADP + H+ | cytosol | - | AT1G17160 or EG10818 | -
_NICOTINAMID_RXN | Nicotinamide + H2O → Ammonia + Nicotinate | cytosol | - | YGL037C or G-11947 or EG11135 | -
_2771_RXN | H+ + NMN + ATP ⇌ NAD+ + Diphosphate | cytosol | - | G-6301 or G-6302 or G-9458 or YLR328W or YGR010W or HS10701 or HS08173 or HS08953 or EG11335 | -
_GDPKIN_RXN | GDP + ATP ⇌ GTP + ADP | cytosol | - | HS04463 or HS00300 or AT4G09320 or YKL067W or EG10650 or EG10032 | -
_GDPPYPHOSKIN_RXN | ATP + GDP → AMP + Guanosine 3',5'-bis(diphosphate) + H+ | cytosol | - | EG10966 or EG10835 | -
_PPGPPSYN_RXN | Guanosine 3',5'-bis(diphosphate) + H2O → Diphosphate + GDP | cytosol | - | EG10966 | -
_GTPPYPHOSKIN_RXN | ATP + GTP ⇌ Guanosine 3'-diphosphate 5'-triphosphate + AMP + H+ | cytosol | - | EG10835 | -
_RXN0_6427 | Guanosine 3'-diphosphate 5'-triphosphate + H2O → GTP + Diphosphate | cytosol | - | EG10966 | -
_PPPGPPHYDRO_RXN | H2O + Guanosine 3'-diphosphate 5'-triphosphate → H+ + Phosphate + Guanosine 3',5'-bis(diphosphate) | cytosol | - | EG10413 | -
_4_CARBOXYMUCONOLACTONE_DECARBOXYLASE_RXN | H+ + (2R)-2-(carboxymethyl)-5-oxo-2,5-dihydrofuran-2-carboxylic acid → CO2 + 5-Oxo-4,5-dihydrofuran-2-acetate | cytosol | - | G-2288 | -
_5512_RXN | (2R)-2-(carboxymethyl)-5-oxo-2,5-dihydrofuran-2-carboxylic acid → H+ + Cis,cis-Butadiene-1,2,4-tricarboxylate | cytosol | - | G-2287 or G-10852 | -
_RXN_2401 | Benzoyl-CoA + NADPH + H+ + O2 ⇌ 2,3-epoxy-2,3-dihydrobenzoyl-CoA + NADP+ + H2O | cytosol | - | G-2242 or G-2241 | -
_RXN_11054 | 2,3-epoxy-2,3-dihydrobenzoyl-CoA + 2 H2O → 3'-phosphoadenosine 5'-{3-[(3R)-3-hydroxy-2,2-dimethyl-4-oxo-4-({3-[(2-{[(3Z)-6-oxohex-3-enoyl]sulfanyl}ethyl)amino]-3-oxopropyl}amino)butyl] dihydrogen diphosphate} + Formate + H+ | cytosol | - | G-11804 | -
_RXN_11053 | 3'-phosphoadenosine 5'-{3-[(3R)-3-hydroxy-2,2-dimethyl-4-oxo-4-({3-[(2-{[(3Z)-6-oxohex-3-enoyl]sulfanyl}ethyl)amino]-3-oxopropyl}amino)butyl] dihydrogen diphosphate} + NADP+ + H2O → 3'-phosphoadenosine 5'-{3-[(3R)-4-({3-[(2-{[(3Z)-5-carboxypent-3-enoyl]sulfanyl}ethyl)amino]-3-oxopropyl}amino)-3-hydroxy-2,2-dimethyl-4-oxobutyl] dihydrogen diphosphate} + NADPH + 2 H+ | cytosol | - | G-11807 | -
_RXN_13202 | Ammonia + 2 ATP + Bicarbonate → 2 ADP + Carbamoyl phosphate + 2 H+ + Phosphate | cytosol | - | HS00415 | -
_RXN_9555 | Cis-octadec-11-enoyl-[acyl-carrier protein] (n-C18:1) + H2O ⇌ (11Z)-octadec-11-enoate + Acyl carrier protein + H+ | periplasm | - | EG11542 | -
_GTP_CYCLOHYDRO_I_RXN | GTP + H2O → H+ + Formate + (2R,3S)-3-(2-amino-4-oxo-3,4,7,8-tetrahydropteridin-6-yl)-2,3-dihydroxypropyl tetrahydrogen triphosphate | cytosol | - | G-6781 or AT3G07270 or HS05586 or BSU22780 or G-17940 or EG11375 | -
_H2NEOPTERINP3PYROPHOSPHOHYDRO_RXN | (2R,3S)-3-(2-amino-4-oxo-3,4,7,8-tetrahydropteridin-6-yl)-2,3-dihydroxypropyl tetrahydrogen triphosphate + H2O → H+ + Dihydroneopterin monophosphate + Diphosphate | cytosol | - | G-10191 or AT1G68760 or EG11138 | -
_DIHYDRONEOPTERIN_MONO_P_DEPHOS_RXN | Dihydroneopterin monophosphate + H2O → Dihydroneopterin + Phosphate | cytosol | - | - | -
_H2NEOPTERINALDOL_RXN | Dihydroneopterin → Glycolaldehyde + 6-hydroxymethyl dihydropterin | cytosol | - | G-6762 or AT3G11750 or G-15928 or G-34501 or EG11673 | -
_H2PTERIDINEPYROPHOSPHOKIN_RXN | 6-hydroxymethyl dihydropterin + ATP ⇌ H+ + 6-hydroxymethyl-dihydropterin pyrophosphate + AMP | cytosol | - | G-6819 or G-15929 or G-34502 or EG11374 | -
_RXN_8818 | 2-AMINOPHENOL + O2 → (2Z,4E)-2-amino-6-oxohexa-2,4-dienoate | cytosol | - | G-10143 or G-10142 or G-11249 or G-11248 or G-10154 or G-10153 | -
_ALDOSE1EPIM_RXN | Beta D-Galactose ⇌ D-Galactose | cytosol | - | G-4582 or G-4661 or HS07125 or EG11698 | -
_GALACTOKIN_RXN | D-Galactose + ATP → H+ + Alpha-D-Galactose 1-phosphate + ADP | cytosol | - | G-182 or AT3G06580 or G-12066 or HS03112 or EG10363 | -
_RXN_16475 | 5 Dehydro 4 deoxy D glucuronate → (3R,4S)-2,3,4-trihydroxy-3,4-dihydro-2H-pyran-6-carboxylic acid | cytosol | - | - | -
_53117_RXN | 5 Dehydro 4 deoxy D glucuronate ⇌ (4S)-4,6-Dihydroxy-2,5-dioxohexanoate | cytosol | - | G-14833 or G-43933 or G7463 | -
_NITRITE_REDUCTASE_CYTOCHROME_RXN | a reduced c-type cytochrome + Nitrite + 2 H+ → Cytochromes-C-Oxidized + Nitric oxide + H2O | periplasm | - | G-10242 or G-11739 or G-15265 or G-15278 or G-15395 or G-80456 | - Closed in the default model.
_NITRIC_OXIDE_REDUCTASE_RXN | 2 a reduced c-type cytochrome + 2 Nitric oxide + 2 H+ → 2 Cytochromes-C-Oxidized + Nitrous oxide + H2O | periplasm | - | G-15280 or G-15279 or G-15277 or G-15276 or G-15264 or G-15263 or G-15261 or G-15266 or G-15267 or G-253 or G-254 | -
_RXN_12130 | 2 a reduced c-type cytochrome + Nitrous oxide + 2 H+ → 2 Cytochromes-C-Oxidized + Nitrogen + H2O | periplasm | - | G-255 or G-80455 | -
_RXN_10040 | 3-hydroxycinnamic acid + O2 + NADH + H+ → 2,3-dihydroxicinnamic acid + H2O + NAD+ | cytosol | - | M010 | -
_RXN_12073 | 2,3-dihydroxicinnamic acid + O2 → 2-Hydroxy-6-ketononatrienedioate + H+ | cytosol | - | M011 | -
_RXN_12070 | 2-Hydroxy-6-ketononatrienedioate + H2O → (2Z)-2-hydroxypenta-2,4-dienoic acid + Fumarate + H+ | cytosol | - | M012 | -
_RXN_12072 | Trans-Cinnamate + NADH + O2 + H+ → 3-[(5R,6S)-5,6-dihydroxycyclohexa-1,3-dien-1-yl]prop-2-enoic acid + NAD+ | cytosol | - | M009 or M015 or G7336 or G7334 | -
_RXN_12071 | 3-[(5R,6S)-5,6-dihydroxycyclohexa-1,3-dien-1-yl]prop-2-enoic acid + NAD+ → 2,3-dihydroxicinnamic acid + NADH + H+ | cytosol | - | G7335 | -
_RXN_12171 | Phosphate + Linear maltodextrin → 1-O-phosphono-alpha-D-glucopyranose | cytosol | - | G-12579 | -
_RXN_12190 | starch + H2O ⇌ Linear maltodextrin + Maltose + D-Glucose | extracellular | - | G-12577 | -
_RXN_13614 | 1-nonanecarboxylate + ATP + CoA → Decanoyl CoA + AMP + Diphosphate | cytosol | - | G-15306 or G-15307 | -
_DEOXYCYTIDINE_KINASE_RXN | Deoxycytidine + ATP → DCMP + ADP | cytosol | - | HS08100 or BSU00140 or AT1G72040 | -
_RXN_7913 | ATP + DCMP → ADP + DCDP | cytosol | - | HS08663 or AT5G26667 or G-180 or EG11265 | -
_CYTIDEAM_RXN | H+ + H2O + Deoxycytidine → Deoxyuridine + Ammonia | cytosol | - | HS08334 or AT2G19570 or YLR245C or BSU25300 or EG10137 | -
_DURIDKI_RXN | Deoxyuridine + ATP → H+ + DUMP + ADP | cytosol | - | G-15530 or HS09420 or HS09657 or AT5G23070 or AT3G07800 or AT1G72040 or GJAJ-5254 or EG10994 | -
_ADENYL_KIN_RXN | AMP + ATP → 2 ADP | cytosol | - | HS07943 or YDR226W or AT5G60340 or EG10032 | -
_RXN_7573 | 6-Hydroxynicotinate + NADH + 2 H+ + O2 → 2,5-Dihydroxypyridine + NAD+ + CO2 + H2O | cytosol | - | G1G01-4209 | -
_113119_RXN | 2,5-Dihydroxypyridine + O2 → H+ + N-Formyl maleamic acid | cytosol | - | G-80467 or G1G01-4210 or G-43959 or G-43971 | -
_RXN_11318 | N-Formyl maleamic acid + H2O → H+ + Maleamate + Formate | cytosol | - | G-80468 or G1G01-4208 or G-43958 or G-43969 | -
_RXN_646 | Maleamate + H2O → Maleate + Ammonia | cytosol | - | G-80469 or G1G01-4206 or G-43960 or G-43967 | -
_SYNEPHRINE_DEHYDRATASE_RXN | (-)-4-hydroxy-alpha-[(methylamino)methyl]benzenemethanol → 4-Hydroxyphenylacetaldehyde + Mma | cytosol | - | - | -
_OCTOPAMINE_DEHYDRATASE_RXN | 1-(4-Hydroxyphenyl)-2-aminoethanol → 4-Hydroxyphenylacetaldehyde + Ammonia | cytosol | - | - | -
_RXN6666_4 | Dopamine + H2O + O2 → 3,4-Dihydroxyphenylacetaldehyde + Ammonia + Hydrogen peroxide | cytosol | - | HS01798 or G-17923 or G-17924 | -
_RXN6666_5 | 3,4-Dihydroxyphenylacetaldehyde + NAD+ + H2O → 2 H+ + 3-4-Dihydroxyphenylacetate + NADH | cytosol | - | HS01061 | -
_RXN_5821 | Tyramine + O2 + H2O → 4-Hydroxyphenylacetaldehyde + Ammonia + Hydrogen peroxide | cytosol | - | G-17923 or G-17924 | -
_GTP_CYCLOHYDRO_II_RXN | GTP + 3 H2O → 2,5-Diamino-6-(ribosylamino)-4-(3H)-pyrimidinone 5'-phosphate + Formate + Diphosphate + 2 H+ | cytosol | - | YBL033C or AT5G64300 or G-34500 or G-58286 or EG11331 | -
_RXN_15730 | 2,5-Diamino-6-(ribosylamino)-4-(3H)-pyrimidinone 5'-phosphate → Dihydroneopterin monophosphate + H2O | cytosol | - | G-34499 | -
_RIBOFLAVINSYNDEAM_RXN | H+ + H2O + 2,5-Diamino-6-(ribosylamino)-4-(3H)-pyrimidinone 5'-phosphate ⇌ 5-Amino-6-(5'-phosphoribosylamino)uracil + Ammonia | cytosol | - | AT4G20960 or G-58287 or EG11321 | -
_RIBOFLAVINSYNREDUC_RXN | 5-Amino-6-(5'-phosphoribosylamino)uracil + NADPH + H+ ⇌ 5-Amino-6-(5'-phosphoribitylamino)uracil + NADP+ | cytosol | - | G-15493 or G-58287 or EG11321 | -
_RIBOPHOSPHAT_RXN | 5-Amino-6-(5'-phosphoribitylamino)uracil + H2O → 4-(1-D-Ribitylamino)-5-aminouracil + Phosphate | cytosol | - | BSU04040 or G6442 or EG11202 | -
_RXN_9533 | (R)-3-Hydroxydodecanoyl-[acyl-carrier protein] ⇌ Trans-Dodec-2-enoyl-[acyl-carrier protein] + H2O | cytosol | - | G185E-6762 or G-44009 or G66-33210 or EG11284 | -
_RXN_16614 | Trans-Dodec-2-enoyl-[acyl-carrier protein] ⇌ 3Z-dodec-3-enoyl-ACPs | cytosol | - | G-44009 | -
_RXN0_5225 | N-(N-acetyl-4-O-(2-(acetylamino)-2-deoxy-beta-D-glucopyranosyl)-1,6-anhydro-beta-muramoyl)-L-alanyl-D-gamma-glutamyl-(6R)-6-carboxy-L-lysyl-D-alanine + H2O ⇌ N-Acetyl-D-glucosamine(anhydrous)N-Acetylmuramic acid + CPD0-1082 | cytosol | - | G-55111 or G6452 or EG10041 | -
_RXN0_5226 | N-Acetyl-D-glucosamine(anhydrous)N-Acetylmuramic acid + H2O ⇌ 2-Acetamido-2-deoxy-D-glucose + (2R)-2-{[(1R,2S,3R,4R,5R)-4-(acetylamino)-2-hydroxy-6,8-dioxabicyclo[3.2.1]oct-3-yl]oxy}propanoic acid | cytosol | - | G-55108 or G6567 | -
_RXN0_4621 | (2R)-2-{[(1R,2S,3R,4R,5R)-4-(acetylamino)-2-hydroxy-6,8-dioxabicyclo[3.2.1]oct-3-yl]oxy}propanoic acid + ATP + H2O ⇌ H+ + N-acetylmuramate 6-phosphate + ADP | cytosol | - | G-55107 or G6880 | -
_RXN0_4641 | N-acetylmuramate 6-phosphate + H2O → N-Acetyl-D-glucosamine 6-phosphate + D-Lactate | cytosol | - | G7263 | -
_NAG6PDEACET_RXN | N-Acetyl-D-glucosamine 6-phosphate + H2O → D-Glucosamine 6-phosphate + Acetate | cytosol | - | G-9982 or G-14699 or EG10632 | -
_RXN0_6485 | H2O → CPD0-2350 + CPD0-2352 | cytosol | - | EG10859 | -
_RXN0_6481 | CPD0-2352 + Phosphate → CPD0-2354 + Ribonucleoside diphosphate | cytosol | - | - | -
_RXN0_6483 | CPD0-2352 ⇌ CPD0-2354 + ribonucleoside 5'-monophosphate | cytosol | - | EG11547 or EG10858 | -
_RXN0_6480 | CPD0-2354 + H2O → an uncharged tRNA + a tRNA fragment | cytosol | - | EG10862 or EG30069 | -
_31265_RXN | CPD0-2352 + H2O → CPD0-2353 + a tRNA fragment | cytosol | - | EG10862 or EG30069 | -
_RXN0_6484 | CPD0-2353 → an uncharged tRNA + a nucleoside 5'-monophosphate | cytosol | - | EG11547 or EG10858 | -
_RXN0_6479 | CPD0-2351 + H2O ⇌ CPD0-2352 + a nucleoside 5'-monophosphate | cytosol | - | EG11620 or EG10743 | -
_RXN0_6482 | CPD0-2353 + Phosphate → an uncharged tRNA + Ribonucleoside diphosphate | cytosol | - | - | -
_RXN0_6478 | H2O → CPD0-2350 + CPD0-2351 | cytosol | - | EG10859 | -
_RXN0_4222 | CPD0-2351 + H2O → CPD0-2354 + ribonucleoside 5'-monophosphate | cytosol | - | G7175 | -
_RXN_16685 | CPD-17927 ⇌ CPD-17985 + Di trans poly cis Undecaprenyl diphosphate + H+ | periplasm | - | - | -
_RXN_16691 | CPD-17969 ⇌ CPD-18809 + H+ + Di trans poly cis Undecaprenyl diphosphate | periplasm | - | - | -
_RXN_16687 | CPD-17926 ⇌ CPD-17986 + Di trans poly cis Undecaprenyl diphosphate + H+ | periplasm | - | - | -
_RXN_16690 | CPD-17947 ⇌ CPD-17988 + Di trans poly cis Undecaprenyl diphosphate + H+ | periplasm | - | - | -
_RXN_16689 | CPD-17932 ⇌ CPD0-2579 + Di trans poly cis Undecaprenyl diphosphate + H+ | periplasm | - | - | -
_RXN_16688 | CPD-17968 ⇌ CPD-17987 + Di trans poly cis Undecaprenyl diphosphate + H+ | periplasm | - | - | -
_RXN_16649 | CPD-17927 + H2O ⇌ CPD-17926 + D-Alanine | periplasm | - | EG10203 or EG10201 or EG11893 or EG12867 or EG10202 or EG10748 or EG10605 or G7265 | -
_RXN_16665 | CPD-17926 + Glycine ⇌ CPD-17969 + D-Alanine | periplasm | - | EG11253 | -
_RXN_16664 | CPD-17926 + H2O ⇌ CPD-17968 + D-Alanine | periplasm | - | EG11253 | -
_RXN_16660 | CPD-17926 + CPD-17931 ⇌ CPD-17947 + D-Alanine | periplasm | - | EG11253 or G6904 | -
_RXN_16659 | CPD-17927 + CPD-17931 ⇌ CPD-17932 + D-Alanine | periplasm | - | EG10748 or EG10605 or EG10341 or EG10606 | -
_RXNMETA_12672 | 3'-phosphoadenosine 5'-{3-[(3R)-4-({3-[(2-{[3,8-dioxooct-5-enoyl]sulfanyl}ethyl)amino]-3-oxopropyl}amino)-3-hydroxy-2,2-dimethyl-4-oxobutyl] dihydrogen diphosphate} + NADP+ + H2O → 3-oxo-5,6-dehydrosuberyl-CoA + NADPH + 2 H+ | cytosol | - | G6708 | -
_RXNMETA_12671 | 3'-phosphoadenosine 5'-{3-[(3R)-4-({3-[(2-{[3,8-dioxooct-5-enoyl]sulfanyl}ethyl)amino]-3-oxopropyl}amino)-3-hydroxy-2,2-dimethyl-4-oxobutyl] dihydrogen diphosphate} → 2-oxepin-2(3H)-ylideneacetyl-CoA + H2O | cytosol | - | G6708 | -
_RXN0_6510 | 2-(1,2-epoxy-1,2-dihydrophenyl)acetyl-CoA ⇌ 2-oxepin-2(3H)-ylideneacetyl-CoA | cytosol | - | G-12262 | -
_RXN_9655 | (R)-3-Hydroxydecanoyl-[acyl-carrier protein] ⇌ Trans-Dec-2-enoyl-[acyl-carrier protein] + H2O | cytosol | - | G185E-6762 or G-44021 or G66-33210 or EG11284 or EG10273 | -
_53314_RXN | Trans-Dec-2-enoyl-[acyl-carrier protein] ⇌ Cis-delta-3-decenoyl-ACPs | cytosol | - | G-44020 or G-44021 or HP0773 or EG10273 | -
_RXN1G_1151 | 2 CPD1G-1353 ⇌ CPD1G-854 + (Glc)2 | periplasm | - | G185E-8100 or G185E-6081 or G185E-4246 | -
_RXN1G_1150 | 2 CPD1G-1346 ⇌ CPD1G-853 + (Glc)2 | periplasm | - | G185E-8100 or G185E-6081 or G185E-4246 | -
_RXN1G_1149 | 2 CPD1G-1345 ⇌ CPD1G-852 + (Glc)2 | periplasm | - | G185E-8100 or G185E-6081 or G185E-4246 | -
_AMP_DEPHOSPHORYLATION_RXN | AMP + H2O → Adenosine + Phosphate | cytosol | - | HS04074 or HS05981 or EG10727 | -
_TYROSINE__TRNA_LIGASE_RXN | TRNA(Tyr) + L-Tyrosine + ATP ⇌ L-Tyrosyl-tRNA(Tyr) + Diphosphate + AMP | cytosol | - | EG11043 | -
_LEUCINE__TRNA_LIGASE_RXN | TRNA(Leu) + L-Leucine + ATP ⇌ L-Leucyl-tRNA(Leu) + Diphosphate + AMP | cytosol | - | EG10532 | -
_BETA_GLUCURONID_RXN | Acceptor beta-D-glucuronoside + H2O ⇌ D-Glucuronate + Alcohol | cytosol | - | G-58340 or EG11055 | -
_RXN_14693 | D-Glucuronate ⇌ gluconuronate | cytosol | - | - | -
_GLUCUROISOM_RXN | gluconuronate ⇌ D-Fructuronate | cytosol | - | G-15952 or G81 | -
_MANNONOXIDOREDUCT_RXN | D-Fructuronate + NADH + H+ ⇌ D-Mannonate + NAD+ | cytosol | - | G-15947 or EG20248 | -
_MANNONDEHYDRAT_RXN | D-Mannonate → H2O + 2-Dehydro-3-deoxy-D-gluconate | cytosol | - | G-15948 or EG11066 | -
_111264_RXN | L-Idonate + NAD+ ⇌ 5-Dehydro-D-gluconate + NADH + H+ | cytosol | - | G7893 | -
_TOLUENE_4_MONOOXYGENASE_RXN | Toluene + O2 + NADH + H+ → P-Cresol + H2O + NAD+ | cytosol | - | G-1761 or G-1762 or G-1764 or G-1767 or G-1766 or G-1765 or G-8708 or G-8707 or G-8706 or G-8703 or G-8704 or G-8705 | -
_AMINEPHEN_RXN | Phenethylamine + O2 + H2O → Phenylacetaldehyde + Ammonia + Hydrogen peroxide | cytosol | - | G-10406 or EG13139 | -
_PHENDEHYD_RXN | Phenylacetaldehyde + H2O + NAD+ → Phenylacetic acid + NADH + 2 H+ | cytosol | - | G-11841 or G-38 or G-12088 or G-14769 or HS01061 or G7961 | -
_RXN_10819 | Phenylacetic acid + ATP + CoA ⇌ Phenylacetyl-CoA + AMP + Diphosphate | cytosol | - | G-9384 or G-44233 | -
_RXN0_2042 | Phenylacetyl-CoA + O2 + NADPH + H+ ⇌ 2-(1,2-epoxy-1,2-dihydrophenyl)acetyl-CoA + NADP+ + H2O | cytosol | - | G-12258 or G-12259 or G-12260 or G-12261 or G6710 or G6711 or G6709 or G6713 | -
_SALICYLATE_1_MONOOXYGENASE_RXN | 2 H+ + Salicylate + O2 + NADH → Catechol + CO2 + H2O + NAD+ | cytosol | - | G-9821 or G-10948 or G-11011 | -
_OHMETPYRKIN_RXN | ATP + 4-Amino-5-hydroxymethyl-2-methylpyrimidine → H+ + ADP + 4-Amino-2-methyl-5-phosphomethylpyrimidine | cytosol | - | AT1G22940 or BSU11710 or G3O-33466 or G3O-34143 or G7259 or G7135 | -
_UDPKIN_RXN | UDP + ATP ⇌ UTP + ADP | cytosol | - | HS04463 or HS00300 or AT4G09320 or YKL067W or EG10650 or EG10032 | -
_CYTIKIN_RXN | Cytidine + ATP → CMP + ADP + H+ | cytosol | - | HS05429 or HS07003 or YNR012W or G-44363 or EG11701 | -
_CYTIDEAM2_RXN | H+ + H2O + Cytidine → Uridine + Ammonia | cytosol | - | AT2G19570 or HS08334 or YLR245C or BSU25300 or EG10137 | -
_URIDINE_NUCLEOSIDASE_RXN | Uridine + H2O → D-Ribose + Uracil | cytosol | - | AT2G36310 or YDR400W or EG11082 or EG12030 or G6358 | -
_SULFATE_ADENYLYLTRANS_RXN | H+ + Sulfate + ATP → Adenosine 5'-phosphosulfate + Diphosphate | cytosol | - | YJR010W or AT3G22890 or AT4G14680 or AT5G43780 or AT1G19920 or G-9568 or G-9596 or G-12367 or G-12420 or G-12421 or HS07544 or HS06566 or G-18001 or G-18002 or EG10194 or EG10186 | -
_ADENYLYLSULFKIN_RXN | Adenosine 5'-phosphosulfate + ATP ⇌ H+ + 3'-Phosphoadenylyl sulfate + ADP | cytosol | - | YKL001C or AT2G14750 or AT4G39940 or HS07544 or HS06566 or EG10185 | -
_TOLUENE_2_MONOOXYGENASE_RXN | H+ + Toluene + O2 + NADH → 1-hydroxy-2-methylbenzene + H2O + NAD+ | cytosol | - | G-8607 or G-8606 or G-8601 or G-8602 or G-8603 | -
_O_CRESOL_METHYLCATECHOL_RXN | H+ + 1-hydroxy-2-methylbenzene + NADH + O2 → 3-Methylcatechol + NAD+ + H2O | cytosol | - | G-8607 or G-8606 or G-8601 or G-8602 or G-8603 | -
_CATECHOL_2_3_DIOXYGENASE_RXN | 3-Methylcatechol + O2 → 2-hydroxy-6-oxo-2,4-heptadienoic acid + H+ | cytosol | - | G-8622 or G-8728 or G-8829 | -
_2_OH_6_OXOHEPTA_2_4_DIENOATE_HYDR_RXN | 2-hydroxy-6-oxo-2,4-heptadienoic acid + H2O → (2Z)-2-hydroxypenta-2,4-dienoic acid + H+ + Acetate | cytosol | - | G-8870 | -
_XYLISOM_RXN | D-Xylose ⇌ D-Xylulose | cytosol | - | G-14645 or EG11074 | -
_ADDALT_RXN | H+ + H2O + Deoxyadenosine → Ammonia + Deoxyinosine | cytosol | - | HS02191 or EG10030 | -
_PYRIDOXKIN_RXN | Pyridoxal + ATP → Pyridoxal 5'-phosphate + H+ + ADP | cytosol | - | G-15543 or G-15544 or G3O-10 or HS08466 or G6879 or G7259 | -
_PYRAMKIN_RXN | ATP + Pyridoxamine ⇌ H+ + ADP + Pyridoxamine 5'-phosphate | cytosol | - | G3O-10 or HS08466 or G7259 | -
_PMPOXI_RXN | O2 + H2O + Pyridoxamine 5'-phosphate → Ammonia + Hydrogen peroxide + Pyridoxal 5'-phosphate | cytosol | - | G-15540 or YBR035C or HS03105 or EG11487 | -
_PNKIN_RXN | ATP + Pyridoxine → H+ + ADP + Pyridoxine 5'-phosphate | cytosol | - | G3O-10 or HS08466 or G7259 | -
_LACTALDDEHYDROG_RXN | L-Lactaldehyde + NAD+ + H2O → L-Lactate + NADH + 2 H+ | cytosol | - | G-9416 or G-12540 or G-12538 or G-18013 or BSU31220 or EG10035 | -
_NAD_KIN_RXN | NAD+ + ATP ⇌ H+ + NADP+ + ADP | cytosol | - | AT3G21070 or AT1G21640 or G3O-31684 or G3O-30162 or G3O-34081 or HS00233 or EG12192 | -
_RXN_15838 | Nitrite + 2 H+ + a reduced c-type cytochrome → Nitric oxide + Cytochromes-C-Oxidized + H2O | periplasm | - | G-250 | - Closed in the default model.
_RXN_8506 | NAD+ + FADH2 ⇌ FAD + NADH + 2 H+ | cytosol | - | G-11234 or G-11526 or G-80420 or G-80421 or G-80422 or EG10334 | -
_ACYL_COA_DEHYDROGENASE_NADP__RXN | Palmitoyl-CoA (n-C16:0CoA) → Acyl-CoA | cytosol | - | - | -
_RXN0_5224 | Bicarbonate + H+ ⇌ CO2 + H2O | cytosol | - | G-11111 or AT3G01500 or G-43870 or G-43871 or HS05785 or TX72_RS11470 or TX72_RS09430 or TX72_RS01030 or TX72_RS11455 or TX72_RS11460 or TX72_RS11590 or TX72_RS11465 or TX72_RS01040 or TX72_RS01035 or TX72_RS07640 or TX72_RS11390 or TX72_RS10380 or TX72_RS11185 or TX72_RS08620 or TX72_RS08625 or TX72_RS08615 or EG10176 or EG12319 | -
_DM_ATP_cy | ATP + H2O → ADP + Phosphate + H+ | cytosol | - | - | -
_ou_CH4 | Methane (_CH4_ou) → Methane (_CH4_ex) | extracellular | - | - | -
_ou_METOH | Methanol (_METOH_ou) ⇌ Methanol (_METOH_ex) | extracellular | - | - | -
_ou_O2 | O2 (_OXYGEN_MOLECULE_ou) → O2 (_OXYGEN_MOLECULE_ex) | extracellular | - | - | -
_ou_NO3 | Nitrate (_NITRATE_ou) → Nitrate (_NITRATE_ex) | extracellular | - | - | -
_ou_Pi | Phosphate (_Pi_ou) → Phosphate (_Pi_ex) | extracellular | - | - | -
_ou_FE_2 | Fe2+ (_FE_2_ou) → Fe2+ (_FE_2_ex) | extracellular | - | - | -
_ou_NA_ | Sodium (_NA__ou) → Sodium (_NA__ex) | extracellular | - | - | -
_ou_MG_2 | Magnesium (_MG_2_ou) → Magnesium (_MG_2_ex) | extracellular | - | - | -
_ou_CO_2 | Co2+ (_CO_2_ou) → Co2+ (_CO_2_ex) | extracellular | - | - | -
_ou_CL_ | Chloride (_CL__ou) → Chloride (_CL__ex) | extracellular | - | - | -
_ou_SO4 | Sulfate (_SULFATE_ou) → Sulfate (_SULFATE_ex) | extracellular | - | - | -
_RXN_17391 | CPD-17989 → N-(N-acetyl-4-O-(2-(acetylamino)-2-deoxy-beta-D-glucopyranosyl)-1,6-anhydro-beta-muramoyl)-L-alanyl-D-gamma-glutamyl-(6R)-6-carboxy-L-lysyl-D-alanine | periplasm | - | EG11373 or EG10950 or EG10246 or G7533 or G7410 or G7457 or G6622 | -
_ALKANE_1_MONOOXYGENASE_RXN | CH3-[CH2]6-CH3 + O2 + 2 H+ + 2 Reduced rubredoxin ⇌ 1-Octanol + 2 Oxidized rubredoxin + H2O | cytosol | - | G185E-7526 or G185E-7524 or G-109 or G-2904 or G-2902 | -
_RUBREDOXIN__NAD__REDUCTASE_RXN | NADH + Oxidized rubredoxin ⇌ NAD+ + Reduced rubredoxin + H+ | cytosol | - | G-2906 or G-109 | -